output_orthofinder_from_HS (PaulineGHG/aucomana): 5-hydroxybenzimidazolyl adenosylcobamide biosynthesis from adenosylcobinamide-GDP
Organism: an organism or community that the file does not name
3 reactions and 3 genes.

reaction | equation | compartment | EC | gene rule | PMID
nicotinate-nucleotide--dimethylbenzimidazole phosphoribosyltransferase | β-nicotinate D-ribonucleotide + 5-hydroxybenzimidazole → 5-hydroxybenzimidazole ribotide phosphate + nicotinate + H+ | cytosol | - | c2477 | -
cobalamin 5'-phosphate synthase | adenosylcobinamide-GDP + 5-hydroxybenzimidazole ribotide phosphate → Coα-[α-(5-hydroxybenzimidazolyl)]-Coβ-adenosylcobamide 5'-phosphate + GMP + H+ | cytosol | - | c2478 | -
alpha-ribazole phosphatase | Coα-[α-(5-hydroxybenzimidazolyl)]-Coβ-adenosylcobamide 5'-phosphate + H2O → Coα-[α-(5-hydroxybenzimidazolyl)]-Coβ-adenosylcobamide + phosphate | cytosol | - | c0729 | -